One subsystem of AGORA2 Sarcina nov ERR2230149, a genome-scale metabolic model of Sarcina nov ERR2230149, version 2.01: 3 reactions and 2 genes.

reaction | equation | compartment | EC | gene rule | PMID
L-Glutamate 5-Semialdehyde Dehydratase (Spontaneous) | L-Glutamate 5-semialdehyde -> 1-Pyrroline-5-carboxylate + H2O + H+ | cytosol | - | - | -
ornithine carbamoyltransferase | Carbamoyl phosphate + Ornithine <-> L-citrulline + H+ + phosphate | cytosol | 2.1.3.3 | ERR2230149.contigs.RAST.CDS.637 | -
Spermidine Synthase | S-Adenosylmethioninamine + Putrescine -> 5-Methylthioadenosine + H+ + Spermidine | cytosol | 2.5.1.16 | ERR2230149.contigs.RAST.CDS.724 | -

Genes: ERR2230149.contigs.RAST.CDS.637, ERR2230149.contigs.RAST.CDS.724

Subsystem: Urea cycle